chitin derivatives degradation in Ruminococcus sp. 5
Subsystem of Generated by homology with MetaCyc database (JunGeng/Microbiota-D3), a genome-scale metabolic model of Ruminococcus sp. 5. It holds 3 reactions and 3 genes.

1. glucosamine 6-phosphate isomerase;glucosamine-6-phosphate deaminase, EC 3.5.99.6
   alpha-D-glucosamine 6-phosphate + H2O ⇌ ammonium + beta-D-fructofuranose 6-phosphate  (system)
   Genes: WP_008707091.1

2. N,N'-diacetylchitobiose phosphorylase, EC 2.4.1.280
   Chitobiose + phosphate ⇌ N-acetyl-alpha-D-glucosamine 1-phosphate + N-Acetyl-D-glucosamine  (system)
   Genes: WP_008704031.1

3. N-acetylglucosamine-6-phosphate deacetylase, EC 3.5.1.25
   N-Acetyl-D-glucosamine 6-phosphate + H2O → acetate + D-Glucosamine phosphate  (system)
   Genes: WP_008707089.1